Nucleotide interconversion in an organism or community that the file does not name
Subsystem of Ochrobactrum_A_rhizosphaerae_MAG_01_testmultiplegenomes (TheMEMOLab/SalmonMicrobialGenomeAtlas_SMGA), a genome-scale metabolic model of an organism or community that the file does not name. It holds 63 reactions and 38 genes.

1. 2,3-Cyclic UMP 3-nucleotidohydrolase
   2,3-cyclic UMP(1-) + H2O -> 3-UMP(2-) + H+  (cytosol)
   Genes: Ochrobactrum_A_rhizosphaerae_MAG_01__testmultiplegenomes.RAST.CDS.118

2. 2,3-Cyclic CMP 3-nucleotidohydrolase
   2,3-Cyclic CMP + H2O -> 3-cmp + H+  (cytosol)
   Genes: Ochrobactrum_A_rhizosphaerae_MAG_01__testmultiplegenomes.RAST.CDS.118

3. 2,3-Cyclic AMP 3-nucleotidohydrolase
   2,3-Cyclic AMP + H2O -> 3-AMP(2-) + H+  (cytosol)
   Genes: Ochrobactrum_A_rhizosphaerae_MAG_01__testmultiplegenomes.RAST.CDS.118

4. 2,3-Cyclic GMP 3-nucleotidohydrolase
   2,3-Cyclic GMP + H2O -> 3-GMP + H+  (cytosol)
   Genes: Ochrobactrum_A_rhizosphaerae_MAG_01__testmultiplegenomes.RAST.CDS.118

5. Adenylate Kinase, EC 2.7.4.3
   AMP + ATP <-> 2 ADP  (cytosol)
   Genes: Ochrobactrum_A_rhizosphaerae_MAG_01__testmultiplegenomes.RAST.CDS.446

6. adenylate kinase (Inorganic triphosphate), EC 2.7.4.3
   AMP + triphosphate(5-) <-> ADP + Diphosphate  (cytosol)
   Genes: Ochrobactrum_A_rhizosphaerae_MAG_01__testmultiplegenomes.RAST.CDS.446

7. Adenylate Cyclase, EC 4.6.1.1
   ATP -> 3,5-cyclic AMP(1-) + Diphosphate  (cytosol)
   Genes: Ochrobactrum_A_rhizosphaerae_MAG_01__testmultiplegenomes.RAST.CDS.3721

8. 3, 5-Cyclic-Nucleotide Phosphodiesterase, EC 3.1.4.17, 3.1.4.53
   3,5-cyclic AMP(1-) + H2O -> AMP + H+  (cytosol)
   Genes: Ochrobactrum_A_rhizosphaerae_MAG_01__testmultiplegenomes.RAST.CDS.3976

9. AMP nucleosidase, EC 3.2.2.4
   AMP + H2O -> Adenine + alpha-D-Ribose 5-phosphate  (cytosol)
   Genes: Ochrobactrum_A_rhizosphaerae_MAG_01__testmultiplegenomes.RAST.CDS.1099

10. adenine deaminase, EC 3.5.4.2
   Adenine + H2O + H+ -> Hypoxanthine + Ammonium  (cytosol)
   Genes: Ochrobactrum_A_rhizosphaerae_MAG_01__testmultiplegenomes.RAST.CDS.3666

11. hypoxanthine dehydrogenase, EC 1.17.1.4
   H2O + Hypoxanthine + NAD+ -> H+ + NADH + Xanthine  (cytosol)
   Genes: Ochrobactrum_A_rhizosphaerae_MAG_01__testmultiplegenomes.RAST.CDS.2673 or Ochrobactrum_A_rhizosphaerae_MAG_01__testmultiplegenomes.RAST.CDS.2674 or Ochrobactrum_A_rhizosphaerae_MAG_01__testmultiplegenomes.RAST.CDS.2674

12. 3, 5-Bisphosphate Nucleotidase, EC 3.1.3.7, 3.1.3.97
   H2O + adenosine 3,5-bismonophosphate(4-) -> AMP + phosphate  (cytosol)
   Genes: Ochrobactrum_A_rhizosphaerae_MAG_01__testmultiplegenomes.RAST.CDS.1706

13. CMP nucleosidase, EC 3.2.2.10
   CMP + H2O -> cytosine + alpha-D-Ribose 5-phosphate  (cytosol)
   Genes: Ochrobactrum_A_rhizosphaerae_MAG_01__testmultiplegenomes.RAST.CDS.51

14. Cytidine hydrolase, EC 3.2.2.3, 3.2.2.8
   Cytidine + H2O -> cytosine + D-ribose  (cytosol)
   Genes: Ochrobactrum_A_rhizosphaerae_MAG_01__testmultiplegenomes.RAST.CDS.2950

15. Cytidylate Kinase (CMP), EC 2.7.4.14, 2.7.4.25
   ATP + CMP <-> ADP + CDP  (cytosol)
   Genes: Ochrobactrum_A_rhizosphaerae_MAG_01__testmultiplegenomes.RAST.CDS.2888

16. Nucleoside-Diphosphate Kinase (ATP:CDP), EC 2.7.4.6
   ATP + CDP <-> ADP + CTP  (cytosol)
   Genes: Ochrobactrum_A_rhizosphaerae_MAG_01__testmultiplegenomes.RAST.CDS.3070

17. dCTP deaminase, EC 3.5.4.13
   CTP + H2O + H+ -> Ammonium + UTP  (cytosol)
   Genes: Ochrobactrum_A_rhizosphaerae_MAG_01__testmultiplegenomes.RAST.CDS.803

18. CTP Synthase (NH3), EC 6.3.4.2
   ATP + Ammonium + UTP -> ADP + CTP + 2 H+ + phosphate  (cytosol)
   Genes: Ochrobactrum_A_rhizosphaerae_MAG_01__testmultiplegenomes.RAST.CDS.3237

19. Nucleoside triphosphate pyrophosphorylase (ctp), EC 3.6.1.65, 3.6.1.8, 3.6.1.9
   CTP + H2O -> CMP + H+ + Diphosphate  (cytosol)
   Genes: Ochrobactrum_A_rhizosphaerae_MAG_01__testmultiplegenomes.RAST.CDS.2622

20. Nucleoside-Diphosphate Kinase (ATP:UDP), EC 2.7.4.6
   ATP + UDP <-> ADP + UTP  (cytosol)
   Genes: Ochrobactrum_A_rhizosphaerae_MAG_01__testmultiplegenomes.RAST.CDS.3070

21. Nucleoside triphosphate pyrophosphorylase (utp), EC 3.6.1.8, 3.6.1.9
   H2O + UTP -> H+ + Diphosphate + UMP  (cytosol)
   Genes: Ochrobactrum_A_rhizosphaerae_MAG_01__testmultiplegenomes.RAST.CDS.2622

22. UMP Kinase, EC 2.7.4.14, 2.7.4.22, 2.7.4.4
   ATP + UMP <-> ADP + UDP  (cytosol)
   Genes: Ochrobactrum_A_rhizosphaerae_MAG_01__testmultiplegenomes.RAST.CDS.2977

23. Ribonucleoside-Diphosphate Reductase (CDP), EC 1.17.4.1
   CDP + Reduced thioredoxin -> dCDP + H2O + Oxidized thioredoxin  (cytosol)
   Genes: Ochrobactrum_A_rhizosphaerae_MAG_01__testmultiplegenomes.RAST.CDS.3185 and Ochrobactrum_A_rhizosphaerae_MAG_01__testmultiplegenomes.RAST.CDS.3186 and Ochrobactrum_A_rhizosphaerae_MAG_01__testmultiplegenomes.RAST.CDS.3187

24. Cytidylate Kinase (dCMP), EC 2.7.4.13, 2.7.4.14, 2.7.4.25
   ATP + dCMP <-> ADP + dCDP  (cytosol)
   Genes: Ochrobactrum_A_rhizosphaerae_MAG_01__testmultiplegenomes.RAST.CDS.2888

25. Nucleoside-Diphosphate Kinase (ATP:dCDP), EC 2.7.4.6
   ATP + dCDP <-> ADP + dCTP  (cytosol)
   Genes: Ochrobactrum_A_rhizosphaerae_MAG_01__testmultiplegenomes.RAST.CDS.3070

26. dCTP deaminase, EC 3.5.4.13
   dCTP + H2O + H+ -> dUTP + Ammonium  (cytosol)
   Genes: Ochrobactrum_A_rhizosphaerae_MAG_01__testmultiplegenomes.RAST.CDS.803

27. Nucleoside-Diphosphate Kinase (ATP:dUDP), EC 2.7.4.6
   ATP + dUDP <-> ADP + dUTP  (cytosol)
   Genes: Ochrobactrum_A_rhizosphaerae_MAG_01__testmultiplegenomes.RAST.CDS.3070

28. Inosine hydrolase, EC 3.2.2.1, 3.2.2.2, 3.2.2.8
   H2O + Inosine -> Hypoxanthine + D-ribose  (cytosol)
   Genes: Ochrobactrum_A_rhizosphaerae_MAG_01__testmultiplegenomes.RAST.CDS.2950

29. Nucleoside-Diphosphate Kinase (ATP:GDP), EC 2.7.4.6
   ATP + GDP <-> ADP + GTP  (cytosol)
   Genes: Ochrobactrum_A_rhizosphaerae_MAG_01__testmultiplegenomes.RAST.CDS.3070

30. Nucleoside-Diphosphate Kinase (ATP:DIDP), EC 2.7.4.6
   ATP + dIDP <-> ADP + dITP(4-)  (cytosol)
   Genes: Ochrobactrum_A_rhizosphaerae_MAG_01__testmultiplegenomes.RAST.CDS.3070

31. Nucleoside Triphosphate Pyrophosphorylase (dITP), EC 3.6.1.-, 3.6.1.66
   dITP(4-) + H2O -> 2-deoxyinosine 5-phosphate(2-) + H+ + Diphosphate  (cytosol)
   Genes: Ochrobactrum_A_rhizosphaerae_MAG_01__testmultiplegenomes.RAST.CDS.2052

32. Nucleoside-Diphosphate Kinase (ATP:IDP), EC 2.7.4.6
   ATP + IDP(3-) <-> ADP + ITP(3-)  (cytosol)
   Genes: Ochrobactrum_A_rhizosphaerae_MAG_01__testmultiplegenomes.RAST.CDS.3070

33. Nucleoside Triphosphate Pyrophosphorylase (ITP), EC 3.6.1.-, 3.6.1.8, 3.6.1.9
   H2O + ITP(3-) -> H+ + IMP + Diphosphate  (cytosol)
   Genes: Ochrobactrum_A_rhizosphaerae_MAG_01__testmultiplegenomes.RAST.CDS.2052

34. Adenylosuccinate Synthase, EC 6.3.4.4
   L-aspartate + GTP + IMP -> N6-(1,2-Dicarboxyethyl)-AMP + GDP + 2 H+ + phosphate  (cytosol)
   Genes: Ochrobactrum_A_rhizosphaerae_MAG_01__testmultiplegenomes.RAST.CDS.2591

35. IMP Dehydrogenase, EC 1.1.1.205
   H2O + IMP + NAD+ -> H+ + NADH + Xanthosine 5-phosphate  (cytosol)
   Genes: Ochrobactrum_A_rhizosphaerae_MAG_01__testmultiplegenomes.RAST.CDS.3817

36. GMP Synthase, EC 6.3.5.2
   ATP + L-glutamine + H2O + Xanthosine 5-phosphate -> AMP + L-glutamate + GMP + 2 H+ + Diphosphate  (cytosol)
   Genes: (Ochrobactrum_A_rhizosphaerae_MAG_01__testmultiplegenomes.RAST.CDS.327 or Ochrobactrum_A_rhizosphaerae_MAG_01__testmultiplegenomes.RAST.CDS.3811) or (Ochrobactrum_A_rhizosphaerae_MAG_01__testmultiplegenomes.RAST.CDS.327 or Ochrobactrum_A_rhizosphaerae_MAG_01__testmultiplegenomes.RAST.CDS.3811)

37. guanylate kinase (GMPdATP), EC 2.7.4.8
   dATP + GMP <-> dADP + GDP  (cytosol)

38. Nucleoside-Diphosphate Kinase (ATP:dADP), EC 2.7.4.6
   ATP + dADP <-> ADP + dATP  (cytosol)
   Genes: Ochrobactrum_A_rhizosphaerae_MAG_01__testmultiplegenomes.RAST.CDS.3070

39. ATP:AMP Phosphotransferase Ec:2.7.4.11
   ATP + dAMP(2-) <-> ADP + dADP  (cytosol)
   Genes: Ochrobactrum_A_rhizosphaerae_MAG_01__testmultiplegenomes.RAST.CDS.446

40. 5-Nucleotidase (GMP), EC 3.1.3.5
   GMP + H2O -> Guanosine + phosphate  (cytosol)
   Genes: Ochrobactrum_A_rhizosphaerae_MAG_01__testmultiplegenomes.RAST.CDS.4093 or (Ochrobactrum_A_rhizosphaerae_MAG_01__testmultiplegenomes.RAST.CDS.2463 or Ochrobactrum_A_rhizosphaerae_MAG_01__testmultiplegenomes.RAST.CDS.3732)

41. 5-Nucleotidase (XMP), EC 3.1.3.5
   H2O + Xanthosine 5-phosphate -> phosphate + xanthosine  (cytosol)
   Genes: Ochrobactrum_A_rhizosphaerae_MAG_01__testmultiplegenomes.RAST.CDS.4093 or (Ochrobactrum_A_rhizosphaerae_MAG_01__testmultiplegenomes.RAST.CDS.2463 or Ochrobactrum_A_rhizosphaerae_MAG_01__testmultiplegenomes.RAST.CDS.3732)

42. 5-Nucleotidase (dAMP), EC 3.1.3.5, 3.1.3.89
   dAMP(2-) + H2O -> 2-deoxyadenosine + phosphate  (cytosol)
   Genes: Ochrobactrum_A_rhizosphaerae_MAG_01__testmultiplegenomes.RAST.CDS.4093 or (Ochrobactrum_A_rhizosphaerae_MAG_01__testmultiplegenomes.RAST.CDS.3732 or Ochrobactrum_A_rhizosphaerae_MAG_01__testmultiplegenomes.RAST.CDS.2463)

43. Deoxyadenosine Deaminase, EC 3.5.4.4
   2-deoxyadenosine + H2O + H+ -> Deoxyinosine + Ammonium  (cytosol)
   Genes: Ochrobactrum_A_rhizosphaerae_MAG_01__testmultiplegenomes.RAST.CDS.428

44. 5-Nucleotidase (AMP), EC 3.1.3.5
   AMP + H2O -> Adenosine + phosphate  (cytosol)
   Genes: Ochrobactrum_A_rhizosphaerae_MAG_01__testmultiplegenomes.RAST.CDS.4093

45. Nucleoside Triphosphate Pyrophosphorylase (XTP), EC 3.6.1.-, 3.6.1.66
   H2O + XTP -> H+ + Diphosphate + Xanthosine 5-phosphate  (cytosol)
   Genes: Ochrobactrum_A_rhizosphaerae_MAG_01__testmultiplegenomes.RAST.CDS.2052

46. Nucleoside triphosphate pyrophosphorylase (atp), EC 3.6.1.8, 3.6.1.9
   ATP + H2O -> AMP + H+ + Diphosphate  (cytosol)
   Genes: Ochrobactrum_A_rhizosphaerae_MAG_01__testmultiplegenomes.RAST.CDS.2622

47. guanosine-3,5-bis(diphosphate) 3-diphosphatase, EC 3.1.7.2
   H2O + Guanosine 3,5-bis(diphosphate) -> GDP + Diphosphate  (cytosol)
   Genes: Ochrobactrum_A_rhizosphaerae_MAG_01__testmultiplegenomes.RAST.CDS.1906 or Ochrobactrum_A_rhizosphaerae_MAG_01__testmultiplegenomes.RAST.CDS.662

48. Ribonucleoside-Diphosphate Reductase (ADP), EC 1.17.4.1
   ADP + Reduced thioredoxin -> dADP + H2O + Oxidized thioredoxin  (cytosol)
   Genes: Ochrobactrum_A_rhizosphaerae_MAG_01__testmultiplegenomes.RAST.CDS.3186 and Ochrobactrum_A_rhizosphaerae_MAG_01__testmultiplegenomes.RAST.CDS.3187 and Ochrobactrum_A_rhizosphaerae_MAG_01__testmultiplegenomes.RAST.CDS.3185

49. Ribonucleoside-Diphosphate Reductase (GDP), EC 1.17.4.1
   GDP + Reduced thioredoxin -> dGDP + H2O + Oxidized thioredoxin  (cytosol)
   Genes: (Ochrobactrum_A_rhizosphaerae_MAG_01__testmultiplegenomes.RAST.CDS.3185 and Ochrobactrum_A_rhizosphaerae_MAG_01__testmultiplegenomes.RAST.CDS.3186 and Ochrobactrum_A_rhizosphaerae_MAG_01__testmultiplegenomes.RAST.CDS.3187) or Ochrobactrum_A_rhizosphaerae_MAG_01__testmultiplegenomes.RAST.CDS.878

50. Nucleoside-Diphosphate Kinase (ATP:dGDP), EC 2.7.4.6
   ATP + dGDP <-> ADP + dGTP  (cytosol)
   Genes: Ochrobactrum_A_rhizosphaerae_MAG_01__testmultiplegenomes.RAST.CDS.3070

51. Nucleoside triphosphate pyrophosphorylase (dgtp), EC 3.6.1.-, 3.6.1.19, 3.6.1.9
   dGTP + H2O -> dGMP + H+ + Diphosphate  (cytosol)
   Genes: Ochrobactrum_A_rhizosphaerae_MAG_01__testmultiplegenomes.RAST.CDS.2622

52. 5-Nucleotidase (dGMP), EC 3.1.3.5, 3.1.3.89
   dGMP + H2O -> Deoxyguanosine + phosphate  (cytosol)
   Genes: (Ochrobactrum_A_rhizosphaerae_MAG_01__testmultiplegenomes.RAST.CDS.2463 or Ochrobactrum_A_rhizosphaerae_MAG_01__testmultiplegenomes.RAST.CDS.3732) or Ochrobactrum_A_rhizosphaerae_MAG_01__testmultiplegenomes.RAST.CDS.4093

53. ribonucleoside-diphosphate reductase (GDP) (glutaredoxin)
   GDP + glutaredoxin (reduced) -> dGDP + glutaredoxin (oxidized) + H2O  (cytosol)
   Genes: Ochrobactrum_A_rhizosphaerae_MAG_01__testmultiplegenomes.RAST.CDS.137

54. Ribonucleoside-Diphosphate Reductase (UDP), EC 1.17.4.1
   Reduced thioredoxin + UDP -> dUDP + H2O + Oxidized thioredoxin  (cytosol)
   Genes: Ochrobactrum_A_rhizosphaerae_MAG_01__testmultiplegenomes.RAST.CDS.3185 and Ochrobactrum_A_rhizosphaerae_MAG_01__testmultiplegenomes.RAST.CDS.3187 and Ochrobactrum_A_rhizosphaerae_MAG_01__testmultiplegenomes.RAST.CDS.3186

55. ATP:dUMP Phosphotransferase
   ATP + dUMP <-> ADP + dUDP  (cytosol)
   Genes: Ochrobactrum_A_rhizosphaerae_MAG_01__testmultiplegenomes.RAST.CDS.28 or Ochrobactrum_A_rhizosphaerae_MAG_01__testmultiplegenomes.RAST.CDS.2669

56. ribonucleoside-diphosphate reductase (UDP) (glutaredoxin)
   glutaredoxin (reduced) + UDP -> dUDP + glutaredoxin (oxidized) + H2O  (cytosol)
   Genes: Ochrobactrum_A_rhizosphaerae_MAG_01__testmultiplegenomes.RAST.CDS.137

57. Sulfate Adenylyltransferase, EC 2.7.7.4
   ATP + H+ + sulfate -> 5-adenylyl sulfate(2-) + Diphosphate  (cytosol)
   Genes: Ochrobactrum_A_rhizosphaerae_MAG_01__testmultiplegenomes.RAST.CDS.1704 or Ochrobactrum_A_rhizosphaerae_MAG_01__testmultiplegenomes.RAST.CDS.1705

58. Adenylyl-Sulfate Kinase, EC 2.7.1.25
   5-adenylyl sulfate(2-) + ATP -> ADP + H+ + Phosphoadenosine phosphosulfate  (cytosol)
   Genes: Ochrobactrum_A_rhizosphaerae_MAG_01__testmultiplegenomes.RAST.CDS.1705

59. Thymidylate Synthase, EC 2.1.1.45
   dUMP + 5,10-Methylenetetrahydrofolate -> 7,8-Dihydrofolate + dTMP  (cytosol)
   Genes: Ochrobactrum_A_rhizosphaerae_MAG_01__testmultiplegenomes.RAST.CDS.3762

60. DTMP Kinase, EC 2.7.4.12, 2.7.4.13, 2.7.4.9
   ATP + dTMP -> ADP + dTDP  (cytosol)
   Genes: Ochrobactrum_A_rhizosphaerae_MAG_01__testmultiplegenomes.RAST.CDS.28 or Ochrobactrum_A_rhizosphaerae_MAG_01__testmultiplegenomes.RAST.CDS.2669

61. Nucleoside-Diphosphate Kinase (ATP:dTDP), EC 2.7.4.6
   ATP + dTDP <-> ADP + dTTP  (cytosol)
   Genes: Ochrobactrum_A_rhizosphaerae_MAG_01__testmultiplegenomes.RAST.CDS.3070

62. Nucleoside triphosphate pyrophosphorylase (dttp), EC 3.6.1.19, 3.6.1.9
   dTTP + H2O -> dTMP + H+ + Diphosphate  (cytosol)
   Genes: Ochrobactrum_A_rhizosphaerae_MAG_01__testmultiplegenomes.RAST.CDS.2622

63. Uridine hydrolase, EC 3.2.2.3
   H2O + Uridine -> D-ribose + uracil  (cytosol)
   Genes: Ochrobactrum_A_rhizosphaerae_MAG_01__testmultiplegenomes.RAST.CDS.2950

Genes: Ochrobactrum_A_rhizosphaerae_MAG_01__testmultiplegenomes.RAST.CDS.118, Ochrobactrum_A_rhizosphaerae_MAG_01__testmultiplegenomes.RAST.CDS.3666, Ochrobactrum_A_rhizosphaerae_MAG_01__testmultiplegenomes.RAST.CDS.446, Ochrobactrum_A_rhizosphaerae_MAG_01__testmultiplegenomes.RAST.CDS.3721, Ochrobactrum_A_rhizosphaerae_MAG_01__testmultiplegenomes.RAST.CDS.1705, Ochrobactrum_A_rhizosphaerae_MAG_01__testmultiplegenomes.RAST.CDS.2591, Ochrobactrum_A_rhizosphaerae_MAG_01__testmultiplegenomes.RAST.CDS.1099, Ochrobactrum_A_rhizosphaerae_MAG_01__testmultiplegenomes.RAST.CDS.1706, Ochrobactrum_A_rhizosphaerae_MAG_01__testmultiplegenomes.RAST.CDS.51, Ochrobactrum_A_rhizosphaerae_MAG_01__testmultiplegenomes.RAST.CDS.3237, Ochrobactrum_A_rhizosphaerae_MAG_01__testmultiplegenomes.RAST.CDS.2950, Ochrobactrum_A_rhizosphaerae_MAG_01__testmultiplegenomes.RAST.CDS.2888, Ochrobactrum_A_rhizosphaerae_MAG_01__testmultiplegenomes.RAST.CDS.428, Ochrobactrum_A_rhizosphaerae_MAG_01__testmultiplegenomes.RAST.CDS.803, Ochrobactrum_A_rhizosphaerae_MAG_01__testmultiplegenomes.RAST.CDS.28, Ochrobactrum_A_rhizosphaerae_MAG_01__testmultiplegenomes.RAST.CDS.2669, Ochrobactrum_A_rhizosphaerae_MAG_01__testmultiplegenomes.RAST.CDS.327, Ochrobactrum_A_rhizosphaerae_MAG_01__testmultiplegenomes.RAST.CDS.3811, Ochrobactrum_A_rhizosphaerae_MAG_01__testmultiplegenomes.RAST.CDS.2673, Ochrobactrum_A_rhizosphaerae_MAG_01__testmultiplegenomes.RAST.CDS.2674, Ochrobactrum_A_rhizosphaerae_MAG_01__testmultiplegenomes.RAST.CDS.3817, Ochrobactrum_A_rhizosphaerae_MAG_01__testmultiplegenomes.RAST.CDS.3070, Ochrobactrum_A_rhizosphaerae_MAG_01__testmultiplegenomes.RAST.CDS.4093, Ochrobactrum_A_rhizosphaerae_MAG_01__testmultiplegenomes.RAST.CDS.2463, Ochrobactrum_A_rhizosphaerae_MAG_01__testmultiplegenomes.RAST.CDS.3732, Ochrobactrum_A_rhizosphaerae_MAG_01__testmultiplegenomes.RAST.CDS.2622, Ochrobactrum_A_rhizosphaerae_MAG_01__testmultiplegenomes.RAST.CDS.2052, Ochrobactrum_A_rhizosphaerae_MAG_01__testmultiplegenomes.RAST.CDS.3976, Ochrobactrum_A_rhizosphaerae_MAG_01__testmultiplegenomes.RAST.CDS.1906, Ochrobactrum_A_rhizosphaerae_MAG_01__testmultiplegenomes.RAST.CDS.662, Ochrobactrum_A_rhizosphaerae_MAG_01__testmultiplegenomes.RAST.CDS.3186, Ochrobactrum_A_rhizosphaerae_MAG_01__testmultiplegenomes.RAST.CDS.3187, Ochrobactrum_A_rhizosphaerae_MAG_01__testmultiplegenomes.RAST.CDS.3185, Ochrobactrum_A_rhizosphaerae_MAG_01__testmultiplegenomes.RAST.CDS.878, Ochrobactrum_A_rhizosphaerae_MAG_01__testmultiplegenomes.RAST.CDS.137, Ochrobactrum_A_rhizosphaerae_MAG_01__testmultiplegenomes.RAST.CDS.1704, Ochrobactrum_A_rhizosphaerae_MAG_01__testmultiplegenomes.RAST.CDS.3762, Ochrobactrum_A_rhizosphaerae_MAG_01__testmultiplegenomes.RAST.CDS.2977